Biosynthesis of amino acids - Prevotella sp. oral taxon 299
KEGG pathway pro01230
Organism: Prevotella sp. oral taxon 299 (Prokaryotes > Bacteria > Bacteroidota > Prevotella)
The steps and any description are KEGG's general ones. This genome's genes are matched to them by orthology.
Class: Pathway map

## Lysine biosynthesis, DAP dehydrogenase pathway, aspartate => lysine (module M00526, partly present)
Step 1: L-Aspartate => 4-Phospho-L-aspartate. ATP + L-Aspartate <=> ADP + 4-Phospho-L-aspartate (R00480, EC 2.7.2.4). Catalysed by aspartate kinase: HMPREF0669_00237.
Step 2: 4-Phospho-L-aspartate => L-Aspartate 4-semialdehyde. L-Aspartate 4-semialdehyde + Orthophosphate + NADP+ <=> 4-Phospho-L-aspartate + NADPH + H+ (R02291, EC 1.2.1.11). Catalysed by aspartate-semialdehyde dehydrogenase: HMPREF0669_01215.
Step 3: L-Aspartate 4-semialdehyde => (2S,4S)-4-Hydroxy-2,3,4,5-tetrahydrodipicolinate. L-Aspartate 4-semialdehyde + Pyruvate <=> (2S,4S)-4-Hydroxy-2,3,4,5-tetrahydrodipicolinate + H2O (R10147, EC 4.3.3.7). Catalysed by 4-hydroxy-tetrahydrodipicolinate synthase: HMPREF0669_00429.
Step 4: (2S,4S)-4-Hydroxy-2,3,4,5-tetrahydrodipicolinate => 2,3,4,5-Tetrahydrodipicolinate. 2,3,4,5-Tetrahydrodipicolinate + NAD+ + H2O <=> (2S,4S)-4-Hydroxy-2,3,4,5-tetrahydrodipicolinate + NADH + H+ (R04198, EC 1.17.1.8). Catalysed by 4-hydroxy-tetrahydrodipicolinate reductase: HMPREF0669_01009. Alternatively: 2,3,4,5-Tetrahydrodipicolinate + NADP+ + H2O <=> (2S,4S)-4-Hydroxy-2,3,4,5-tetrahydrodipicolinate + NADPH + H+ (R04199, EC 1.17.1.8). Catalysed by 4-hydroxy-tetrahydrodipicolinate reductase: HMPREF0669_01009.
Step 5: 2,3,4,5-Tetrahydrodipicolinate => L-2-Amino-6-oxoheptanedioate. L-2-Amino-6-oxoheptanedioate <=> 2,3,4,5-Tetrahydrodipicolinate + H2O (R04336). Non-enzymatic.
Step 6: L-2-Amino-6-oxoheptanedioate => meso-2,6-Diaminoheptanedioate. meso-2,6-Diaminoheptanedioate + NADP+ + H2O <=> L-2-Amino-6-oxoheptanedioate + Ammonia + NADPH + H+ (R02755, EC 1.4.1.16). Catalysed by diaminopimelate dehydrogenase: HMPREF0669_01219.
Step 7: meso-2,6-Diaminoheptanedioate => L-Lysine. Reaction R00451. No gene is listed for this step.

## Shikimate pathway, phosphoenolpyruvate + erythrose-4P => chorismate (module M00022, partly present)
Step 1: Phosphoenolpyruvate + D-Erythrose 4-phosphate => 2-Dehydro-3-deoxy-D-arabino-heptonate 7-phosphate. Reaction R01826. No gene is listed for this step.
Step 2: 2-Dehydro-3-deoxy-D-arabino-heptonate 7-phosphate => 3-Dehydroquinate. 2-Dehydro-3-deoxy-D-arabino-heptonate 7-phosphate <=> 3-Dehydroquinate + Orthophosphate (R03083, EC 4.2.3.4). Catalysed by 3-dehydroquinate synthase: HMPREF0669_00111.
Step 3: 3-Dehydroquinate => 3-Dehydroshikimate. 3-Dehydroquinate <=> 3-Dehydroshikimate + H2O (R03084, EC 4.2.1.10). Catalysed by 3-dehydroquinate dehydratase II: HMPREF0669_00748.
Step 4: 3-Dehydroshikimate => Shikimate. Reaction R02413. No gene is listed for this step.
Step 5: Shikimate => Shikimate 3-phosphate. ATP + Shikimate <=> ADP + Shikimate 3-phosphate (R02412, EC 2.7.1.71). Catalysed by shikimate kinase: HMPREF0669_01386.
Step 6: Shikimate 3-phosphate => 5-O-(1-Carboxyvinyl)-3-phosphoshikimate. Phosphoenolpyruvate + Shikimate 3-phosphate <=> Orthophosphate + 5-O-(1-Carboxyvinyl)-3-phosphoshikimate (R03460, EC 2.5.1.19). Catalysed by 3-phosphoshikimate 1-carboxyvinyltransferase: HMPREF0669_01099.
Step 7: 5-O-(1-Carboxyvinyl)-3-phosphoshikimate => Chorismate. 5-O-(1-Carboxyvinyl)-3-phosphoshikimate <=> Chorismate + Orthophosphate (R01714, EC 4.2.3.5). Catalysed by chorismate synthase: HMPREF0669_01625.

## Glycolysis, core module involving three-carbon compounds (module M00002, partly present)
Step 1: Glycerone phosphate <=> D-Glyceraldehyde 3-phosphate. Reaction R01015. No gene is listed for this step.
Step 2: D-Glyceraldehyde 3-phosphate <=> 3-Phospho-D-glyceroyl phosphate. D-Glyceraldehyde 3-phosphate + Orthophosphate + NAD+ <=> 3-Phospho-D-glyceroyl phosphate + NADH + H+ (R01061, EC 1.2.1.12). Catalysed by glyceraldehyde 3-phosphate dehydrogenase (phosphorylating): HMPREF0669_00383.
Step 3: 3-Phospho-D-glyceroyl phosphate <=> 3-Phospho-D-glycerate. ATP + 3-Phospho-D-glycerate <=> ADP + 3-Phospho-D-glyceroyl phosphate (R01512, EC 2.7.2.3). Catalysed by phosphoglycerate kinase: HMPREF0669_00301.
Step 4: 3-Phospho-D-glycerate <=> 2-Phospho-D-glycerate. 2-Phospho-D-glycerate <=> 3-Phospho-D-glycerate (R01518, EC 5.4.2.11). Catalysed by 2,3-bisphosphoglycerate-dependent phosphoglycerate mutase: HMPREF0669_01072.
Step 5: 2-Phospho-D-glycerate <=> Phosphoenolpyruvate. 2-Phospho-D-glycerate <=> Phosphoenolpyruvate + H2O (R00658, EC 4.2.1.11). Catalysed by enolase 1/2/3: HMPREF0669_00833.
Step 6: Phosphoenolpyruvate => Pyruvate. ATP + Pyruvate <=> ADP + Phosphoenolpyruvate (R00200, EC 2.7.1.40). Catalysed by pyruvate kinase: HMPREF0669_00073.

## Pentose phosphate pathway, non-oxidative phase, fructose-6P => ribose-5P (module M00007, partly present)
Step 1: D-Fructose 6-phosphate + D-Glyceraldehyde 3-phosphate <=> D-Erythrose 4-phosphate + D-Xylulose 5-phosphate (R01067, EC 2.2.1.1). Catalysed by transketolase: HMPREF0669_00023.
Step 2: D-Erythrose 4-phosphate + D-Fructose 6-phosphate <=> Sedoheptulose 7-phosphate + D-Glyceraldehyde 3-phosphate. Reaction R08575. No gene is listed for this step.
Step 3: Sedoheptulose 7-phosphate + D-Glyceraldehyde 3-phosphate <=> D-Ribose 5-phosphate + D-Xylulose 5-phosphate (R01641, EC 2.2.1.1). Catalysed by transketolase: HMPREF0669_00023.
Step 4: D-Xylulose 5-phosphate <=> D-Ribulose 5-phosphate. D-Ribulose 5-phosphate <=> D-Xylulose 5-phosphate (R01529, EC 5.1.3.1). Catalysed by ribulose-phosphate 3-epimerase: HMPREF0669_00504.
Step 5: D-Ribulose 5-phosphate <=> D-Ribose 5-phosphate. D-Ribose 5-phosphate <=> D-Ribulose 5-phosphate (R01056, EC 5.3.1.6). Catalysed by ribose 5-phosphate isomerase B: HMPREF0669_00024.

## Serine biosynthesis, glycerate-3P => serine (module M00020, partly present)
Step 1: 3-Phospho-D-glycerate <=> 3-Phosphonooxypyruvate. 3-Phospho-D-glycerate + NAD+ <=> 3-Phosphonooxypyruvate + NADH + H+ (R01513, EC 1.1.1.95). Catalysed by D-3-phosphoglycerate dehydrogenase / 2-oxoglutarate reductase: HMPREF0669_01300.
Step 2: 3-Phosphonooxypyruvate <=> O-Phospho-L-serine. O-Phospho-L-serine + 2-Oxoglutarate <=> 3-Phosphonooxypyruvate + L-Glutamate (R04173, EC 2.6.1.52). Catalysed by phosphoserine aminotransferase: HMPREF0669_01298.
Step 3: O-Phospho-L-serine => L-Serine. Reaction R00582. No gene is listed for this step.

## Formaldehyde assimilation, ribulose monophosphate pathway (module M00345, partly present)
Step 1: D-Ribulose 5-phosphate + Formaldehyde <=> D-arabino-Hex-3-ulose 6-phosphate. Reaction R05338. No gene is listed for this step.
Step 2: D-arabino-Hex-3-ulose 6-phosphate <=> D-Fructose 6-phosphate. Reaction R05339. No gene is listed for this step.
Step 3: D-Fructose 6-phosphate <=> D-Fructose 1,6-bisphosphate. ATP + D-Fructose 6-phosphate <=> ADP + D-Fructose 1,6-bisphosphate (R00756, EC 2.7.1.11). Catalysed by 6-phosphofructokinase 1: HMPREF0669_00277.
Step 4: D-Fructose 1,6-bisphosphate <=> D-Glyceraldehyde 3-phosphate. D-Fructose 1,6-bisphosphate <=> Glycerone phosphate + D-Glyceraldehyde 3-phosphate (R01068, EC 4.1.2.13). Catalysed by fructose-bisphosphate aldolase, class II: HMPREF0669_01092.

## Further reactions
* 3-Methyl-2-oxobutanoic acid <=> L-Valine. L-Valine + 2-Oxoglutarate <=> 3-Methyl-2-oxobutanoic acid + L-Glutamate (R01214, EC 2.6.1.42). Catalysed by branched-chain amino acid aminotransferase: HMPREF0669_00454.
* (S)-3-Methyl-2-oxopentanoic acid <=> L-Isoleucine. L-Isoleucine + 2-Oxoglutarate <=> (S)-3-Methyl-2-oxopentanoic acid + L-Glutamate (R02199, EC 2.6.1.42). Catalysed by branched-chain amino acid aminotransferase: HMPREF0669_00454.
* L-Threonine => 2-Oxobutanoate. L-Threonine <=> 2-Oxobutanoate + Ammonia (R00996, EC 4.3.1.19). Catalysed by threonine dehydratase: HMPREF0669_00031.
* L-Methionine => S-Adenosyl-L-methionine. Orthophosphate + Diphosphate + S-Adenosyl-L-methionine <=> ATP + L-Methionine + H2O (R00177, EC 2.5.1.6). Catalysed by S-adenosylmethionine synthetase: HMPREF0669_00664.
* S-Adenosyl-L-homocysteine => S-Ribosyl-L-homocysteine. S-Adenosyl-L-homocysteine + H2O <=> S-Ribosyl-L-homocysteine + Adenine (R00194, EC 3.2.2.9). Catalysed by adenosylhomocysteine nucleosidase: HMPREF0669_01523.
* N-(5-Phospho-D-ribosyl)anthranilate <=> 1-(2-Carboxyphenylamino)-1-deoxy-D-ribulose 5-phosphate (R03509, EC 5.3.1.24). Catalysed by phosphoribosylanthranilate isomerase: HMPREF0669_00078.
* Indoleglycerol phosphate => L-Tryptophan. L-Serine + Indoleglycerol phosphate <=> L-Tryptophan + D-Glyceraldehyde 3-phosphate + H2O (R02722, EC 4.2.1.20). Catalysed by tryptophan synthase beta chain: HMPREF0669_00148.
* Chorismate <=> Prephenate (R01715, EC 5.4.99.5). Catalysed by chorismate mutase: HMPREF0669_01736.
* Phenylpyruvate => L-Phenylalanine. L-Phenylalanine + 2-Oxoglutarate <=> Phenylpyruvate + L-Glutamate (R00694, EC 2.6.1.1, 2.6.1.9). Catalysed by aspartate aminotransferase: HMPREF0669_00355, HMPREF0669_01123; histidinol-phosphate aminotransferase: HMPREF0669_00711, HMPREF0669_01901.
* 3-(4-Hydroxyphenyl)pyruvate => L-Tyrosine. L-Tyrosine + 2-Oxoglutarate <=> 3-(4-Hydroxyphenyl)pyruvate + L-Glutamate (R00734, EC 2.6.1.1, 2.6.1.9). Catalysed by aspartate aminotransferase: HMPREF0669_00355, HMPREF0669_01123; histidinol-phosphate aminotransferase: HMPREF0669_00711, HMPREF0669_01901.
* L-Serine => O-Acetyl-L-serine. L-Serine + Acetyl-CoA <=> O-Acetyl-L-serine + CoA (R00586, EC 2.3.1.30). Catalysed by serine O-acetyltransferase: HMPREF0669_00265.
* D-Ribose 5-phosphate => 5-Phospho-alpha-D-ribose 1-diphosphate. ATP + D-Ribose 5-phosphate <=> AMP + 5-Phospho-alpha-D-ribose 1-diphosphate (R01049, EC 2.7.6.1). Catalysed by ribose-phosphate pyrophosphokinase: HMPREF0669_00579.
* 3-(Imidazol-4-yl)-2-oxopropyl phosphate => L-Histidinol phosphate. L-Histidinol phosphate + 2-Oxoglutarate <=> 3-(Imidazol-4-yl)-2-oxopropyl phosphate + L-Glutamate (R03243, EC 2.6.1.9). Catalysed by histidinol-phosphate aminotransferase: HMPREF0669_00711, HMPREF0669_01901.
* Pyruvate => Oxaloacetate. ATP + Pyruvate + HCO3- <=> ADP + Orthophosphate + Oxaloacetate (R00344, EC 6.4.1.1). Catalysed by pyruvate carboxylase subunit B: HMPREF0669_00139.
* L-Aspartate <=> Oxaloacetate. L-Aspartate + 2-Oxoglutarate <=> Oxaloacetate + L-Glutamate (R00355, EC 2.6.1.1). Catalysed by aspartate aminotransferase: HMPREF0669_00355, HMPREF0669_01123.
* L-Aspartate => L-Asparagine. ATP + L-Aspartate + Ammonia <=> AMP + Diphosphate + L-Asparagine (R00483, EC 6.3.1.1). Catalysed by aspartate--ammonia ligase: HMPREF0669_00135.
* L-Glutamate => L-Glutamine. ATP + L-Glutamate + Ammonia <=> ADP + Orthophosphate + L-Glutamine (R00253, EC 6.3.1.2). Catalysed by glutamine synthetase: HMPREF0669_01409.
* Glycine <=> L-Serine. 5,10-Methylenetetrahydrofolate + Glycine + H2O <=> Tetrahydrofolate + L-Serine (R00945, EC 2.1.2.1). Catalysed by glycine hydroxymethyltransferase: HMPREF0669_00321.
* L-Serine => Pyruvate. L-Serine <=> Pyruvate + Ammonia (R00220, EC 4.3.1.19). Catalysed by threonine dehydratase: HMPREF0669_00031.
* L-Leucine <=> 4-Methyl-2-oxopentanoate. L-Leucine + 2-Oxoglutarate <=> 4-Methyl-2-oxopentanoate + L-Glutamate (R01090, EC 2.6.1.42). Catalysed by branched-chain amino acid aminotransferase: HMPREF0669_00454.

## Modules complete in this genome
* PRPP biosynthesis, ribose-5P => PRPP (M00005)
